AGORA2 Lactobacillus rhamnosus LRHMDP2: Tetrahydrobiopterin metabolism
Organism: Lactobacillus rhamnosus LRHMDP2
4 reactions and 2 genes.
Reactions are grouped by the subsystem they have in other AGORA2 strains.

1. Sepiapterin aminohydrolase (APTRNAH)
   H2O + H+ + Sepiapterin <-> Ammonium + Xanthopterin-B2  (cytoplasm)
   Genes: LRHMDP2_RS04605

2. 6, 7-Dihydropteridine Reductase (DHPR), EC 1.5.1.34
   6,7-dihydrobiopterin + H+ + NADH -> NAD+ + 5,6,7,8-tetrahydrobiopterin  (cytoplasm)
   Genes: LRHMDP2_RS02350

3. GTP Cyclohydrolase I (GTPCI), EC 3.5.4.16
   GTP + H2O -> 7,8-dihydroneopterin 3-triphosphate(4-) + Formate + H+  (cytoplasm)

4. NADPH:6, 7-Dihydropteridine Oxidoreductase Ec:1.5.1.34 (r0398)
   6,7-dihydrobiopterin + H+ + NADPH -> NADP+ + 5,6,7,8-tetrahydrobiopterin  (cytoplasm)
   Genes: LRHMDP2_RS02350